One subsystem of Eggerthella_lenta_ATCC_25559 (turnbaughlab/2022_Elenta_metabolicReconstructions), a genome-scale metabolic model of Eggerthella lenta: 7 reactions and 14 genes.

1. 3, 4-Dihydroxyphenylethyleneglycol:NAD+ Oxidoreductase, EC 1.1.1.1
   3,4-Dihydroxymandelaldehyde + H+ + NADH <-> 3,4-Dihydroxyphenylethyleneglycol + NAD+  (cytosol)
   Genes: Eggerthella_lenta_ATCC25559.CDS.1934_CDS or Eggerthella_lenta_ATCC25559.CDS.1934

2. 3-Hydroxy-L-Tyrosine Carboxy-Lyase, EC 4.1.1.28
   L-dopa + H+ -> CO2 + Dopamine  (cytosol)
   Genes: Eggerthella_lenta_ATCC25559.CDS.3291 or Eggerthella_lenta_ATCC25559.CDS.3291_CDS

3. 5 carboxy 2 oxohept 3 enedioate decarboxylation
   5-Carboxy-2-oxohept-3-enedioate + H+ -> 2-Hydroxyhepta-2-4-dienedioate + CO2  (cytosol)
   Genes: Eggerthella_lenta_ATCC25559.CDS.2290_CDS or Eggerthella_lenta_ATCC25559.CDS.2290

4. prephenate dehydrogenase, EC 1.3.1.12
   NAD+ + Prephenate -> 3-(4-hydroxyphenyl)pyruvate + CO2 + NADH  (cytosol)
   Genes: Eggerthella_lenta_ATCC25559.CDS.371 or Eggerthella_lenta_ATCC25559.CDS.371_CDS

5. Tyrosine Transaminase, EC 2.6.1.1, 2.6.1.5, 2.6.1.57
   2-Oxoglutarate + L-tyrosine <-> 3-(4-hydroxyphenyl)pyruvate + L-glutamate  (cytosol)
   Genes: (Eggerthella_lenta_ATCC25559.CDS.1864 or Eggerthella_lenta_ATCC25559.CDS.1900_CDS or Eggerthella_lenta_ATCC25559.CDS.1864_CDS or Eggerthella_lenta_ATCC25559.CDS.1900) or (Eggerthella_lenta_ATCC25559.CDS.1864_CDS or Eggerthella_lenta_ATCC25559.CDS.1864) or ((Eggerthella_lenta_ATCC25559.CDS.2668 or Eggerthella_lenta_ATCC25559.CDS.2668_CDS) and unknown gene)

6. PrephenateNADP+ oxidoreductase(decarboxylating), EC 1.3.1.13
   NADP+ + Prephenate -> 3-(4-hydroxyphenyl)pyruvate + CO2 + NADPH  (cytosol)
   Genes: Eggerthella_lenta_ATCC25559.CDS.371 or Eggerthella_lenta_ATCC25559.CDS.371_CDS

7. L-Tyrosine Carboxy-Lyase, EC 4.1.1.25, 4.1.1.28
   H+ + L-tyrosine -> CO2 + tyraminium  (cytosol)
   Genes: Eggerthella_lenta_ATCC25559.CDS.3291 or Eggerthella_lenta_ATCC25559.CDS.3291_CDS

Subsystem: Tyrosine metabolism